Path2Models BMID000000140756: Fatty acid elongation
Organism: Bacteriovorax marinus (strain ATCC BAA-682 / DSM 15412 / SJ)
26 reactions and 15 genes.
The model assigns no subsystems; reactions are grouped by the KEGG pathway of their KEGG reaction, so a group may be only a fragment of its pathway. Arrows are two-way because the pipeline did not curate directions.

1. myristoyl-CoA:acetylCoA C-myristoyltransferase (MNXR348_i), EC 2.3.1.155, 2.3.1.16, 2.3.1.9
   CoA + 3-oxopalmitoyl-CoA(4-) <=> acetyl-CoA(4-) + myristoyl-CoA(4-)  (intracellular)
   Genes: BMS_0202
   KEGG R03991

2. Lauroyl-CoA:acetyl-CoA C-acyltransferase (MNXR347_i), EC 2.3.1.155, 2.3.1.16, 2.3.1.9
   CoA + 3-oxotetradecanoyl-CoA <=> acetyl-CoA(4-) + lauroyl-CoA(4-)  (intracellular)
   Genes: BMS_0202
   KEGG R03858

3. Decanoyl-CoA:acetyl-CoA C-acyltransferase (MNXR346_i), EC 2.3.1.155, 2.3.1.16, 2.3.1.9
   CoA + 3-oxolauroyl-CoA <=> acetyl-CoA(4-) + decanoyl-CoA  (intracellular)
   Genes: BMS_0202
   KEGG R04742

4. Octanoyl-CoA:acetyl-CoA C-acyltransferase (MNXR345_i), EC 2.3.1.155, 2.3.1.16, 2.3.1.9
   CoA + 3-oxodecanoyl-CoA <=> acetyl-CoA(4-) + octanoyl-CoA(4-)  (intracellular)
   Genes: BMS_0202
   KEGG R03778

5. Hexanoyl-CoA:acetyl-CoA C-acyltransferase (MNXR344_i), EC 2.3.1.155, 2.3.1.16, 2.3.1.9
   CoA + 3-oxooctanoyl-CoA <=> acetyl-CoA(4-) + hexanoyl-CoA  (intracellular)
   Genes: BMS_0202
   KEGG R04747

6. butanoyl-CoA:acetyl-CoA C-butanoyltransferase (MNXR343_i), EC 2.3.1.155, 2.3.1.16, 2.3.1.9
   CoA + 3-oxohexanoyl-CoA <=> acetyl-CoA(4-) + butanoyl-CoA  (intracellular)
   Genes: BMS_0202 or BMS_1367 or BMS_1822 or BMS_2765
   KEGG R01177

7. Acyl-CoA:acetyl-CoA C-acyltransferase (MNXR55665_i), EC 2.3.1.16
   CoA + 3-oxo-fatty acyl-CoA <=> acetyl-CoA(4-) + acyl-CoA  (intracellular)
   Genes: BMS_0202
   KEGG R00391

8. trans-Hex-2-enoyl-CoA reductase (MNXR11078_i), EC 1.3.1.38, 1.3.1.8
   H(+) + NADPH + trans-hex-2-enoyl-CoA <=> NADP(+) + hexanoyl-CoA  (intracellular)
   Genes: BMS_2770 or BMS_3396
   KEGG R06985

9. hexadecanoyl-CoA:NADP+ trans-2-oxidoreductase (MNXR14765_i), EC 1.3.1.38, 1.3.1.8
   H(+) + (E)-hexadec-2-enoyl-CoA + NADPH <=> NADP(+) + palmitoyl-CoA  (intracellular)
   Genes: BMS_3396
   KEGG R01278

10. trans-Tetradec-2-enoyl-CoA reductase (MNXR15513_i), EC 1.3.1.38, 1.3.1.8
   H(+) + NADPH + trans-tetradec-2-enoyl-CoA <=> myristoyl-CoA(4-) + NADP(+)  (intracellular)
   Genes: BMS_3396
   KEGG R03989

11. trans-Dodec-2-enoyl-CoA reductase (MNXR15466_i), EC 1.3.1.38, 1.3.1.8
   H(+) + NADPH + trans-dodec-2-enoyl-CoA(4-) <=> lauroyl-CoA(4-) + NADP(+)  (intracellular)
   Genes: BMS_3396
   KEGG R03856

12. trans-Dec-2-enoyl-CoA reductase (MNXR15771_i), EC 1.3.1.38, 1.3.1.8
   H(+) + trans-dec-2-enoyl-CoA + NADPH <=> decanoyl-CoA + NADP(+)  (intracellular)
   Genes: BMS_3396
   KEGG R04753

13. trans-Oct-2-enoyl-CoA reductase (MNXR11079_i), EC 1.3.1.38, 1.3.1.8
   H(+) + NADPH + trans-oct-2-enoyl-CoA <=> octanoyl-CoA(4-) + NADP(+)  (intracellular)
   Genes: BMS_3396
   KEGG R03776

14. Palmitoyl-CoA hydrolase (MNXR1988_i), EC 3.1.2.2, 3.1.2.22
   H2O + palmitoyl-CoA <=> H(+) + palmitate + CoA  (intracellular)
   Genes: BMS_1356 or BMS_1350 or BMS_0149 or BMS_2863
   KEGG R01274

15. (S)-hydroxyhexanoyl-CoA:NAD+ oxidoreductase (MNXR2901_i), EC 1.1.1.211, 1.1.1.35
   H(+) + NADH(2-) + 3-oxohexanoyl-CoA <=> (S)-3-hydroxyhexanoyl-CoA + NAD(+)  (intracellular)
   Genes: BMS_1821
   KEGG R04748

16. (S)-Hydroxyhexanoyl-CoA hydro-lyase (MNXR1866_i), EC 4.2.1.-, 4.2.1.17, 4.2.1.74
   H2O + trans-hex-2-enoyl-CoA <=> (S)-3-hydroxyhexanoyl-CoA  (intracellular)
   Genes: BMS_1821 or BMS_2000
   KEGG R04749

17. (S)-hydroxyoctanoyl-CoA:NAD+ oxidoreductase (MNXR2902_i), EC 1.1.1.211, 1.1.1.35
   H(+) + NADH(2-) + 3-oxooctanoyl-CoA <=> (S)-3-hydroxyoctanoyl-CoA + NAD(+)  (intracellular)
   Genes: BMS_1821
   KEGG R04745

18. (S)-Hydroxyoctanoyl-CoA hydro-lyase (MNXR1867_i), EC 4.2.1.17, 4.2.1.74
   H2O + trans-oct-2-enoyl-CoA <=> (S)-3-hydroxyoctanoyl-CoA  (intracellular)
   Genes: BMS_1821 or BMS_2000
   KEGG R04746

19. (S)-hydroxydecanoyl-CoA:NAD+ oxidoreductase (MNXR2903_i), EC 1.1.1.211, 1.1.1.35
   H(+) + NADH(2-) + 3-oxodecanoyl-CoA <=> (S)-3-hydroxydecanoyl-CoA + NAD(+)  (intracellular)
   Genes: BMS_1821
   KEGG R04743

20. (S)-Hydroxydecanoyl-CoA hydro-lyase (MNXR1868_i), EC 4.2.1.17, 4.2.1.74
   H2O + trans-dec-2-enoyl-CoA <=> (S)-3-hydroxydecanoyl-CoA  (intracellular)
   Genes: BMS_1821 or BMS_2000 or MetaCyc_GJBX_1885_MONOMER or MetaCyc_GJBX_1894_MONOMER or MetaCyc_GJBX_1895_MONOMER
   KEGG R04744

21. (S)-3-hydroxydodecanoyl-CoA:NAD+ oxidoreductase (MNXR2904_i), EC 1.1.1.211, 1.1.1.35
   H(+) + NADH(2-) + 3-oxolauroyl-CoA <=> (S)-3-hydroxylauroyl-CoA + NAD(+)  (intracellular)
   Genes: BMS_1821
   KEGG R04741

22. (S)-3-Hydroxydodecanoyl-CoA hydro-lyase (MNXR1869_i), EC 4.2.1.17, 4.2.1.74
   H2O + trans-dodec-2-enoyl-CoA(4-) <=> (S)-3-hydroxylauroyl-CoA  (intracellular)
   Genes: BMS_1821 or BMS_2000
   KEGG R04170

23. (S)-3-Hydroxytetradecanoyl-CoA:NAD+ oxidoreductase (MNXR2905_i), EC 1.1.1.211, 1.1.1.35
   H(+) + NADH(2-) + 3-oxotetradecanoyl-CoA <=> (S)-3-hydroxytetradecanoyl-CoA + NAD(+)  (intracellular)
   Genes: BMS_1821
   KEGG R04739

24. (S)-3-Hydroxytetradecanoyl-CoA hydro-lyase (MNXR1870_i), EC 4.2.1.17, 4.2.1.74
   H2O + trans-tetradec-2-enoyl-CoA <=> (S)-3-hydroxytetradecanoyl-CoA  (intracellular)
   Genes: BMS_1821 or BMS_2000
   KEGG R04740

25. (S)-3-Hydroxyhexadecanoyl-CoA:NAD+ oxidoreductase (MNXR2906_i), EC 1.1.1.211, 1.1.1.35
   H(+) + NADH(2-) + 3-oxopalmitoyl-CoA(4-) <=> NAD(+) + (S)-3-hydroxypalmitoyl-CoA  (intracellular)
   Genes: BMS_1821
   KEGG R04737

26. (S)-3-Hydroxyhexadecanoyl-CoA hydro-lyase (MNXR1871_i), EC 4.2.1.17, 4.2.1.74
   H2O + (E)-hexadec-2-enoyl-CoA <=> (S)-3-hydroxypalmitoyl-CoA  (intracellular)
   Genes: BMS_1821 or BMS_2000
   KEGG R04738

Genes: BMS_0202, BMS_1367, BMS_1822, BMS_2765, BMS_1821, BMS_2000, MetaCyc_GJBX_1885_MONOMER, MetaCyc_GJBX_1894_MONOMER, MetaCyc_GJBX_1895_MONOMER, BMS_1356, BMS_1350, BMS_0149, BMS_2863, BMS_3396, BMS_2770